Pathway: Biosynthesis of cofactors - Neodiprion pinetum (white pine sawfly)
KEGG pathway npt01240
Organism: Neodiprion pinetum (white pine sawfly) (Eukaryotes > Animals > Insects > Hymenoptera)
Projected from a reference pathway through KEGG orthologs, so not all of it need apply to this organism.
Class: Pathway map

Heme biosynthesis, animals and fungi, glycine => heme (module M00868, complete in this genome)
1) Glycine => 5-Aminolevulinate. Succinyl-CoA + Glycine <=> 5-Aminolevulinate + CoA + CO2 (R00830, EC 2.3.1.37). Catalysed by 5-aminolevulinate synthase: Alas (124216768), 124219659.
2) 5-Aminolevulinate => Porphobilinogen. 2 5-Aminolevulinate <=> Porphobilinogen + 2 H2O (R00036, EC 4.2.1.24). Catalysed by porphobilinogen synthase: Pbgs (124218398).
3) Porphobilinogen => Hydroxymethylbilane. 4 Porphobilinogen + H2O <=> Hydroxymethylbilane + 4 Ammonia (R00084, EC 2.5.1.61). Catalysed by hydroxymethylbilane synthase: l(3)02640 (124223869).
4) Hydroxymethylbilane => Uroporphyrinogen III. Hydroxymethylbilane <=> Uroporphyrinogen III + H2O (R03165, EC 4.2.1.75). Catalysed by uroporphyrinogen-III synthase: Uros1 (124222382).
5) Uroporphyrinogen III => Coproporphyrinogen III. Uroporphyrinogen III <=> Coproporphyrinogen III + 4 CO2 (R03197, EC 4.1.1.37). Catalysed by uroporphyrinogen decarboxylase: Urod (124221133).
6) Coproporphyrinogen III => Protoporphyrinogen IX. Coproporphyrinogen III + Oxygen <=> Protoporphyrinogen IX + 2 CO2 + 2 H2O (R03220, EC 1.3.3.3). Catalysed by coproporphyrinogen III oxidase: Coprox (124218935).
7) Protoporphyrinogen IX => Protoporphyrin. Protoporphyrinogen IX + 3 Oxygen <=> Protoporphyrin + 3 Hydrogen peroxide (R03222, EC 1.3.3.4). Catalysed by protoporphyrinogen/coproporphyrinogen III oxidase: Ppox (124212954).
8) Protoporphyrin => Heme. Protoporphyrin + Fe2+ <=> Heme + 2 H+ (R00310, EC 4.98.1.1). Catalysed by protoporphyrin/coproporphyrin ferrochelatase: FeCH (124222415).

Pyrimidine ribonucleotide biosynthesis, UMP => UDP/UTP,CDP/CTP (module M00052, complete in this genome)
1) UMP <=> UDP. ATP + UMP <=> ADP + UDP (R00158, EC 2.7.4.14). Catalysed by UMP-CMP kinase: Dak1 (124221002).
2) UDP <=> UTP. ATP + UDP <=> ADP + UTP (R00156, EC 2.7.4.6). Catalysed by nucleoside-diphosphate kinase: awd (124212129), nmdyn-D7 (124214915), 124219485.
3) UTP => CTP. ATP + UTP + Ammonia <=> ADP + Orthophosphate + CTP (R00571, EC 6.3.4.2). Catalysed by CTP synthase: Ctps (124215921). Alternatively: ATP + UTP + L-Glutamine + H2O <=> ADP + Orthophosphate + CTP + L-Glutamate (R00573, EC 6.3.4.2). Catalysed by CTP synthase: Ctps.
4) CTP <=> CDP. ATP + CDP <=> ADP + CTP (R00570, EC 2.7.4.6). Catalysed by nucleoside-diphosphate kinase: awd, nmdyn-D7, 124219485.

C1-unit interconversion, eukaryotes (module M00141, complete in this genome)
1) Tetrahydrofolate => 5,10-Methylenetetrahydrofolate. 5,10-Methylenetetrahydrofolate + Glycine + H2O <=> Tetrahydrofolate + L-Serine (R00945, EC 2.1.2.1). Catalysed by glycine hydroxymethyltransferase: Shmt (124213151).
2) 5,10-Methylenetetrahydrofolate <=> 5,10-Methenyltetrahydrofolate. 5,10-Methylenetetrahydrofolate + NADP+ <=> 5,10-Methenyltetrahydrofolate + NADPH (R01220, EC 1.5.1.5). Catalysed by methylenetetrahydrofolate dehydrogenase (NADP+) / methenyltetrahydrofolate cyclohydrolase / formyltetrahydrofolate synthetase: pug (124222828). Alternatively: 5,10-Methylenetetrahydrofolate + NAD+ <=> 5,10-Methenyltetrahydrofolate + NADH (R01218, EC 1.5.1.15). Catalysed by methylenetetrahydrofolate dehydrogenase(NAD+) / 5,10-methenyltetrahydrofolate cyclohydrolase: 124220634.
3) 5,10-Methenyltetrahydrofolate <=> 10-Formyltetrahydrofolate. 5,10-Methenyltetrahydrofolate + H2O <=> 10-Formyltetrahydrofolate + H+ (R01655, EC 3.5.4.9). Catalysed by methylenetetrahydrofolate dehydrogenase (NADP+) / methenyltetrahydrofolate cyclohydrolase / formyltetrahydrofolate synthetase: pug; methylenetetrahydrofolate dehydrogenase(NAD+) / 5,10-methenyltetrahydrofolate cyclohydrolase: 124220634.
4) 10-Formyltetrahydrofolate => Tetrahydrofolate. Tetrahydrofolate + Formate + ATP <=> ADP + Orthophosphate + 10-Formyltetrahydrofolate (R00943, EC 6.3.4.3). Catalysed by methylenetetrahydrofolate dehydrogenase (NADP+) / methenyltetrahydrofolate cyclohydrolase / formyltetrahydrofolate synthetase: pug.

Coenzyme A biosynthesis, pantothenate => CoA (module M00120, complete in this genome)
1) Pantothenate => D-4'-Phosphopantothenate. ATP + Pantothenate <=> ADP + D-4'-Phosphopantothenate (R03018, EC 2.7.1.33). Catalysed by type II pantothenate kinase: fbl (124221444).
2) D-4'-Phosphopantothenate => (R)-4'-Phosphopantothenoyl-L-cysteine. ATP + D-4'-Phosphopantothenate + L-Cysteine <=> AMP + Diphosphate + (R)-4'-Phosphopantothenoyl-L-cysteine (R04230, EC 6.3.2.51). Catalysed by phosphopantothenate---cysteine ligase (ATP): 124223631, 124224681.
3) (R)-4'-Phosphopantothenoyl-L-cysteine => Pantetheine 4'-phosphate. (R)-4'-Phosphopantothenoyl-L-cysteine <=> Pantetheine 4'-phosphate + CO2 (R03269, EC 4.1.1.36). Catalysed by phosphopantothenoylcysteine decarboxylase: Ppcdc (124218973).
4) Pantetheine 4'-phosphate => Dephospho-CoA. ATP + Pantetheine 4'-phosphate <=> Diphosphate + Dephospho-CoA (R03035, EC 2.7.7.3). Catalysed by phosphopantetheine adenylyltransferase / dephospho-CoA kinase: Ppat-Dpck (124219140).
5) Dephospho-CoA => CoA. ATP + Dephospho-CoA <=> ADP + CoA (R00130, EC 2.7.1.24). Catalysed by phosphopantetheine adenylyltransferase / dephospho-CoA kinase: Ppat-Dpck.

Molybdenum cofactor biosynthesis, GTP => molybdenum cofactor (module M00880, complete in this genome)
1) GTP => (8S)-3',8-Cyclo-7,8-dihydroguanosine 5'-triphosphate. GTP + S-Adenosyl-L-methionine + Reduced acceptor <=> (8S)-3',8-Cyclo-7,8-dihydroguanosine 5'-triphosphate + 5'-Deoxyadenosine + L-Methionine + Acceptor (R09394, EC 4.1.99.22). Catalysed by GTP 3',8-cyclase / cyclic pyranopterin monophosphate synthase: Mocs1 (124222792).
2) (8S)-3',8-Cyclo-7,8-dihydroguanosine 5'-triphosphate => Precursor Z. (8S)-3',8-Cyclo-7,8-dihydroguanosine 5'-triphosphate + H2O <=> Precursor Z + Diphosphate (R11372, EC 4.6.1.17). Catalysed by GTP 3',8-cyclase / cyclic pyranopterin monophosphate synthase: Mocs1.
3) Precursor Z => Molybdopterin. Precursor Z + 2 Thiocarboxy-[sulfur-carrier protein] <=> Molybdopterin + 2 Sulfur-carrier protein (R09395, EC 2.8.1.12). Catalysed by molybdopterin synthase catalytic subunit: Mocs2B (124216336).
4) Molybdopterin => Adenylated molybdopterin. ATP + Molybdopterin <=> Diphosphate + Adenylated molybdopterin (R09726, EC 2.7.7.75). Catalysed by gephyrin: cin (124221192).
5) Adenylated molybdopterin => Molybdoenzyme molybdenum cofactor. Adenylated molybdopterin + Molybdate <=> Molybdoenzyme molybdenum cofactor + AMP + H2O (R09735, EC 2.10.1.1). Catalysed by gephyrin: cin.

Glutathione biosynthesis, glutamate => glutathione (module M00118, complete in this genome)
1) L-Glutamate => gamma-L-Glutamyl-L-cysteine. ATP + L-Glutamate + L-Cysteine <=> ADP + Orthophosphate + gamma-L-Glutamyl-L-cysteine (R00894, EC 6.3.2.2). Catalysed by glutamate---cysteine ligase catalytic subunit: Gclc (124217416); glutamate---cysteine ligase regulatory subunit: Gclm (124215414).
2) gamma-L-Glutamyl-L-cysteine => Glutathione. ATP + gamma-L-Glutamyl-L-cysteine + Glycine <=> ADP + Orthophosphate + Glutathione (R00497, EC 6.3.2.3). Catalysed by glutathione synthase: 124211944, 124213632.

Ubiquinone biosynthesis, eukaryotes, 4-hydroxybenzoate + polyprenyl-PP => ubiquinone (module M00128, partly present)
1) 4-Hydroxybenzoate + all-trans-Polyprenyl diphosphate => 4-Hydroxy-3-polyprenylbenzoate. all-trans-Polyprenyl diphosphate + 4-Hydroxybenzoate <=> 4-Hydroxy-3-polyprenylbenzoate + Diphosphate (R05000, EC 2.5.1.39). Catalysed by 4-hydroxybenzoate polyprenyltransferase: Coq2 (124221001).
2) 4-Hydroxy-3-polyprenylbenzoate => 3,4-Dihydroxy-5-polyprenylbenzoate. Reaction R08770. No gene is listed for this step.
3) 3,4-Dihydroxy-5-polyprenylbenzoate => 3-Methoxy-4-hydroxy-5-polyprenylbenzoate. 3,4-Dihydroxy-5-polyprenylbenzoate + S-Adenosyl-L-methionine <=> 3-Methoxy-4-hydroxy-5-polyprenylbenzoate + S-Adenosyl-L-homocysteine (R08771, EC 2.1.1.114). Catalysed by polyprenyldihydroxybenzoate methyltransferase / 3-demethylubiquinol 3-O-methyltransferase: Coq3 (124217588).
4) 3-Methoxy-4-hydroxy-5-polyprenylbenzoate => 2-Polyprenyl-6-methoxyphenol. 3-Methoxy-4-hydroxy-5-polyprenylbenzoate <=> 2-Polyprenyl-6-methoxyphenol + CO2 (R08772, EC 4.1.1.130). Catalysed by 4-hydroxy-3-methoxy-5-polyprenylbenzoate decarboxylase: 124211918.
5) 2-Polyprenyl-6-methoxyphenol => 2-Methoxy-6-all-trans-polyprenyl-1,4-benzoquinol. Reaction R13426. No gene is listed for this step.
6) 2-Methoxy-6-all-trans-polyprenyl-1,4-benzoquinol => 5-Methoxy-2-methyl-3-(all-trans-polyprenyl)benzene-1,4-diol. S-Adenosyl-L-methionine + 2-Methoxy-6-all-trans-polyprenyl-1,4-benzoquinol <=> S-Adenosyl-L-homocysteine + 5-Methoxy-2-methyl-3-(all-trans-polyprenyl)benzene-1,4-diol (R09737, EC 2.1.1.201). Catalysed by 2-methoxy-6-polyprenyl-1,4-benzoquinol methylase: Coq5 (124213727).
7) 5-Methoxy-2-methyl-3-(all-trans-polyprenyl)benzene-1,4-diol => 2-Polyprenyl-3-methyl-6-methoxy-1,4-benzoquinone. Reaction R13456. No gene is listed for this step.
8) 2-Polyprenyl-3-methyl-6-methoxy-1,4-benzoquinone => 2-Polyprenyl-3-methyl-5-hydroxy-6-methoxy-1,4-benzoquinone. 2-Polyprenyl-3-methyl-6-methoxy-1,4-benzoquinone + NADH + Oxygen <=> 2-Polyprenyl-3-methyl-5-hydroxy-6-methoxy-1,4-benzoquinone + NAD+ + H2O (R13408, EC 1.14.13.253). Catalysed by 3-demethoxyubiquinone 3-hydroxylase (NADH): Coq7 (124221172).
9) 2-Polyprenyl-3-methyl-5-hydroxy-6-methoxy-1,4-benzoquinone => Ubiquinone. 2-Polyprenyl-3-methyl-5-hydroxy-6-methoxy-1,4-benzoquinone + S-Adenosyl-L-methionine <=> Ubiquinone + S-Adenosyl-L-homocysteine (R08781, EC 2.1.1.64). Catalysed by polyprenyldihydroxybenzoate methyltransferase / 3-demethylubiquinol 3-O-methyltransferase: Coq3.

Ascorbate biosynthesis, animals, glucose-1P => ascorbate (module M00129, partly present)
1) D-Glucose 1-phosphate => UDP-glucose. UTP + D-Glucose 1-phosphate <=> Diphosphate + UDP-glucose (R00289, EC 2.7.7.9). Catalysed by UTP--glucose-1-phosphate uridylyltransferase: UGP (124217866).
2) UDP-glucose => UDP-glucuronate. UDP-glucose + H2O + 2 NAD+ <=> UDP-glucuronate + 2 NADH + 2 H+ (R00286, EC 1.1.1.22). Catalysed by UDPglucose 6-dehydrogenase: sgl (124212619).
3) UDP-glucuronate => beta-D-Glucuronoside. UDP-glucuronate + ROH <=> UDP + beta-D-Glucuronoside (R01383, EC 2.4.1.17). Catalysed by glucuronosyltransferase: 124211669, 124211670, 124212099, 124212100, 124212104, 124212106, 124212107, 124214133, 124216194, 124216351, 124219179, 124219180, 124219255, 124219256, 124219258, 124219259, 124219260, 124219261, 124219262, 124221120, 124222841, 124222853, 124223371, 124223372, 124223373, 124223374, 124223375, 124223416, 124223637, 124223638, 124223640, 138190291.
4) beta-D-Glucuronoside => D-Glucuronate. H2O + beta-D-Glucuronoside <=> D-Glucuronate + Alcohol (R01478, EC 3.2.1.31). Catalysed by beta-glucuronidase: 124218701.
5) D-Glucuronate => L-Gulonate. L-Gulonate + NADP+ <=> D-Glucuronate + NADPH + H+ (R01481, EC 1.1.1.2). Catalysed by alcohol dehydrogenase (NADP+): 124216057, 124223945.
6) L-Gulonate => L-Gulono-1,4-lactone. L-Gulono-1,4-lactone + H2O <=> L-Gulonate (R02933, EC 3.1.1.17). Catalysed by gluconolactonase: 124217675, 124217804.
7) L-Gulono-1,4-lactone => Ascorbate. Reaction R03184 then R00647 or R10053. No gene is listed for this step.

De novo pyrimidine biosynthesis, glutamine (+ PRPP) => UMP (module M00051, partly present)
1) L-Glutamine => Carbamoyl phosphate. 2 ATP + L-Glutamine + HCO3- + H2O <=> 2 ADP + Orthophosphate + L-Glutamate + Carbamoyl phosphate (R00575, EC 6.3.5.5). Catalysed by carbamoyl-phosphate synthase / aspartate carbamoyltransferase / dihydroorotase: rudimentary (124212525).
2) Carbamoyl phosphate => N-Carbamoyl-L-aspartate. Carbamoyl phosphate + L-Aspartate <=> Orthophosphate + N-Carbamoyl-L-aspartate (R01397, EC 2.1.3.2). Catalysed by carbamoyl-phosphate synthase / aspartate carbamoyltransferase / dihydroorotase: rudimentary.
3) N-Carbamoyl-L-aspartate => (S)-Dihydroorotate. (S)-Dihydroorotate + H2O <=> N-Carbamoyl-L-aspartate (R01993, EC 3.5.2.3). Catalysed by carbamoyl-phosphate synthase / aspartate carbamoyltransferase / dihydroorotase: rudimentary.
4) (S)-Dihydroorotate => Orotate. (S)-Dihydroorotate + Quinone <=> Orotate + Hydroquinone (R01868, EC 1.3.5.2). Catalysed by dihydroorotate dehydrogenase: Dhod (124210861).
5) Orotate + 5-Phospho-alpha-D-ribose 1-diphosphate => Orotidine 5'-phosphate. Orotidine 5'-phosphate + Diphosphate <=> Orotate + 5-Phospho-alpha-D-ribose 1-diphosphate (R01870, EC 2.4.2.10). Catalysed by uridine monophosphate synthetase: 124214055, 124214774, 124214776, 124214777, 124214778, 124214779, 124214780, 124214781, 124214782, 124214783, 124214784, 124214785, 124214787, 124214789.
6) Orotidine 5'-phosphate => UMP. Orotidine 5'-phosphate <=> UMP + CO2 (R00965, EC 4.1.1.23). Catalysed by uridine monophosphate synthetase: 124214055, 124214774, 124214776, 124214777, 124214778, 124214779, 124214780, 124214781, 124214782, 124214783, 124214784, 124214785, 124214787, 124214789.

Heme biosynthesis, bacteria, glutamyl-tRNA => coproporphyrin III => heme (module M00926, partly present)
1) L-Glutamyl-tRNA(Glu) => (S)-4-Amino-5-oxopentanoate. Reaction R04109. No gene is listed for this step.
2) (S)-4-Amino-5-oxopentanoate => 5-Aminolevulinate. Reaction R02272. No gene is listed for this step.
3) 5-Aminolevulinate => Porphobilinogen. Reaction R00036 (Pbgs), as in step 2 of module M00868.
4) Porphobilinogen => Hydroxymethylbilane. Reaction R00084 (l(3)02640), as in step 3 of module M00868.
5) Hydroxymethylbilane => Uroporphyrinogen III. Reaction R03165 (Uros1), as in step 4 of module M00868.
6) Uroporphyrinogen III => Coproporphyrinogen III. Reaction R03197 (Urod), as in step 5 of module M00868.
7) Coproporphyrinogen III => Coproporphyrin III. Coproporphyrinogen III + 3 Oxygen <=> Coproporphyrin III + 3 Hydrogen peroxide (R04178, EC 1.3.3.15). Catalysed by protoporphyrinogen/coproporphyrinogen III oxidase: Ppox.
8) Coproporphyrin III => Fe-coproporphyrin III. Fe-coproporphyrin III + 2 H+ <=> Coproporphyrin III + Fe2+ (R11329, EC 4.99.1.9). Catalysed by protoporphyrin/coproporphyrin ferrochelatase: FeCH.
9) Fe-coproporphyrin III => Heme. Reaction R11522. No gene is listed for this step.

NAD biosynthesis, tryptophan => quinolinate => NAD (module M00912, partly present)
1) L-Tryptophan => L-Formylkynurenine. L-Tryptophan + Oxygen <=> L-Formylkynurenine (R00678, EC 1.13.11.11). Catalysed by tryptophan 2,3-dioxygenase: vermilion (124217853).
2) L-Formylkynurenine => L-Kynurenine. L-Formylkynurenine + H2O <=> Formate + L-Kynurenine (R01959, EC 3.5.1.9). Catalysed by arylformamidase: KFase (124214125).
3) L-Kynurenine => 3-Hydroxy-L-kynurenine. L-Kynurenine + Oxygen + NADPH + H+ <=> 3-Hydroxy-L-kynurenine + NADP+ + H2O (R01960, EC 1.14.13.9). Catalysed by kynurenine 3-monooxygenase: cn (124221558).
4) 3-Hydroxy-L-kynurenine => 3-Hydroxyanthranilate. Reaction R02668. No gene is listed for this step.
5) 3-Hydroxyanthranilate => 2-Amino-3-carboxymuconate semialdehyde. Reaction R02665. No gene is listed for this step.
6) 2-Amino-3-carboxymuconate semialdehyde => Quinolinate. Quinolinate + H2O <=> 2-Amino-3-carboxymuconate semialdehyde (R04293). Non-enzymatic.
7) Quinolinate => Nicotinate D-ribonucleotide. Reaction R03348. No gene is listed for this step.
8) Nicotinate D-ribonucleotide => Deamino-NAD+. ATP + Nicotinate D-ribonucleotide <=> Diphosphate + Deamino-NAD+ (R03005, EC 2.7.7.1, 2.7.7.18). Catalysed by nicotinamide mononucleotide adenylyltransferase: 124216029.
9) Deamino-NAD+ => NAD+. ATP + Deamino-NAD+ + L-Glutamine + H2O <=> AMP + Diphosphate + NAD+ + L-Glutamate (R00257, EC 6.3.5.1). Catalysed by NAD+ synthase (glutamine-hydrolysing): Nadsyn (124221836).

Adenine ribonucleotide biosynthesis, IMP => ADP,ATP (module M00049, partly present)
1) IMP => N6-(1,2-Dicarboxyethyl)-AMP. GTP + IMP + L-Aspartate <=> GDP + Orthophosphate + N6-(1,2-Dicarboxyethyl)-AMP (R01135, EC 6.3.4.4). Catalysed by adenylosuccinate synthase: Adss (124217988).
2) N6-(1,2-Dicarboxyethyl)-AMP => AMP. Reaction R01083. No gene is listed for this step.
3) AMP => ADP. ATP + AMP <=> 2 ADP (R00127, EC 2.7.4.3). Catalysed by adenylate kinase: Ak2 (124213236), 124214413, Ak1 (124220233); adenylate kinase: Ak6 (124222694). Alternatively: Nucleoside triphosphate + AMP <=> NDP + ADP (R00333, EC 2.7.4.10). Catalysed by nucleoside-triphosphate--adenylate kinase: Ak3 (124220450).
4) ADP => ATP. ATP + NDP <=> ADP + Nucleoside triphosphate (R00331, EC 2.7.4.6). Catalysed by nucleoside-diphosphate kinase: awd, nmdyn-D7, 124219485.

Lipoic acid biosynthesis, plants and bacteria, octanoyl-ACP => dihydrolipoyl-E2/H (module M00881, partly present)
1) Octanoyl-[acp] => [Lipoyl-carrier protein E2]-N6-octanoyl-L-lysine. Octanoyl-[acp] + Lipoyl-carrier protein E2 <=> [Lipoyl-carrier protein E2]-N6-octanoyl-L-lysine + Acyl-carrier protein (R12427, EC 2.3.1.181). Catalysed by lipoyltransferase 1: Lipt1 (124213544).
2) [Lipoyl-carrier protein E2]-N6-octanoyl-L-lysine => Enzyme N6-(dihydrolipoyl)lysine. [Lipoyl-carrier protein E2]-N6-octanoyl-L-lysine + [Fe-S] cluster scaffold protein carrying a [4Fe-4S]2+ cluster + 2 S-Adenosyl-L-methionine + 2 Reduced [2Fe-2S] ferredoxin + 8 H+ <=> Enzyme N6-(dihydrolipoyl)lysine + [Fe-S] cluster scaffold protein + 2 Hydrogen sulfide + 4 Fe2+ + 2 L-Methionine + 2 5'-Deoxyadenosine + 2 Oxidized [2Fe-2S] ferredoxin (R12423, EC 2.8.1.8). Catalysed by lipoyl synthase: Las (124220988).
3) From the substrate of step 1: Octanoyl-[acp] => [Glycine cleavage system H]-N6-octanoyl-L-lysine. Reaction R12428. No gene is listed for this step.
4) [Glycine cleavage system H]-N6-octanoyl-L-lysine => Dihydrolipoylprotein. [Glycine cleavage system H]-N6-octanoyl-L-lysine + [Fe-S] cluster scaffold protein carrying a [4Fe-4S]2+ cluster + 2 S-Adenosyl-L-methionine + 2 Reduced [2Fe-2S] ferredoxin + 8 H+ <=> Dihydrolipoylprotein + [Fe-S] cluster scaffold protein + 2 Hydrogen sulfide + 4 Fe2+ + 2 L-Methionine + 2 5'-Deoxyadenosine + 2 Oxidized [2Fe-2S] ferredoxin (R12424, EC 2.8.1.8). Catalysed by lipoyl synthase: Las.

Further reactions
* L-Glutamate => L-Glutamyl-tRNA(Glu). tRNA(Glu) + L-Glutamate + ATP <=> L-Glutamyl-tRNA(Glu) + Diphosphate + AMP (R05578, EC 6.1.1.17). Catalysed by glutamyl-tRNA synthetase: GluRS-m (124219576); bifunctional glutamyl/prolyl-tRNA synthetase: GluProRS (124217484).
* Malonyl-[acp] methyl ester => 3-Ketoglutaryl-[acp] methyl ester. Malonyl-[acp] methyl ester + Malonyl-[acyl-carrier protein] <=> 3-Ketoglutaryl-[acp] methyl ester + CO2 + Acyl-carrier protein (R10115, EC 2.3.1.179). Catalysed by 3-oxoacyl-[acyl-carrier-protein] synthase II: 124219925.
* Glutaryl-[acp] methyl ester => 3-Ketopimeloyl-[acp] methyl ester. Glutaryl-[acp] methyl ester + Malonyl-[acyl-carrier protein] <=> 3-Ketopimeloyl-[acp] methyl ester + CO2 + Acyl-carrier protein (R10119, EC 2.3.1.179). Catalysed by 3-oxoacyl-[acyl-carrier-protein] synthase II: 124219925.
* Riboflavin => FMN. ATP + Riboflavin <=> ADP + FMN (R00549, EC 2.7.1.26). Catalysed by riboflavin kinase: 124211039, 124222262.
* FMN => FAD. ATP + FMN <=> Diphosphate + FAD (R00161, EC 2.7.7.2). Catalysed by FAD synthetase: 124215560, 124216180.
* 5-Methoxy-2-methyl-3-(all-trans-polyprenyl)benzene-1,4-diol => 3-Demethylubiquinol. 5-Methoxy-2-methyl-3-(all-trans-polyprenyl)benzene-1,4-diol + Reduced acceptor + Oxygen <=> 3-Demethylubiquinol + Acceptor + H2O (R12067, EC 1.14.99.60). Catalysed by 3-demethoxyubiquinol 3-hydroxylase: Coq7.
* Cob(II)yrinate a,c diamide => Adenosyl cobyrinate a,c diamide. 2 ATP + 2 Cob(II)yrinate a,c diamide + [Reduced NADPH---hemoprotein reductase] <=> 2 Triphosphate + 2 Adenosyl cobyrinate a,c diamide + [Oxidized NADPH---hemoprotein reductase] (R12184, EC 2.5.1.17). Catalysed by cob(I)alamin adenosyltransferase: 124219360.
* D-Fructose 6-phosphate => D-Mannose 6-phosphate. D-Mannose 6-phosphate <=> D-Fructose 6-phosphate (R00772, EC 5.3.1.8). Catalysed by mannose-6-phosphate isomerase: Mpi (124218748).
* D-Mannose 6-phosphate <=> D-Mannose 1-phosphate (R01818, EC 5.4.2.8). Catalysed by phosphomannomutase: Pmm2 (124220279).
* D-Mannose 1-phosphate => GDP-mannose. GTP + D-Mannose 1-phosphate <=> Diphosphate + GDP-mannose (R00885, EC 2.7.7.13). Catalysed by mannose-1-phosphate guanylyltransferase: Gmppa (124215141), Gmppb (124216566).
* Dihydropteroate => Dihydrofolate. ATP + Dihydropteroate + L-Glutamate <=> ADP + Orthophosphate + Dihydrofolate (R02237, EC 6.3.2.17). Catalysed by folylpolyglutamate synthase: Fpgs1 (124211008).
* Dihydrofolate <=> Tetrahydrofolate. Tetrahydrofolate + NAD+ <=> Dihydrofolate + NADH + H+ (R00936, EC 1.5.1.3). Catalysed by dihydrofolate reductase: Dhfr (124213943).
* Dihydrofolate <=> Tetrahydrofolate. Tetrahydrofolate + NADP+ <=> Dihydrofolate + NADPH + H+ (R00939, EC 1.5.1.3). Catalysed by dihydrofolate reductase: Dhfr.
* 2-Oxo-3-hydroxy-4-phosphobutanoate <=> O-Phospho-4-hydroxy-L-threonine. O-Phospho-4-hydroxy-L-threonine + 2-Oxoglutarate <=> 2-Oxo-3-hydroxy-4-phosphobutanoate + L-Glutamate (R05085, EC 2.6.1.52). Catalysed by phosphoserine aminotransferase: 124223313.
* Pyridoxine phosphate => Pyridoxal phosphate. Pyridoxine phosphate + Oxygen <=> Hydrogen peroxide + Pyridoxal phosphate (R00278, EC 1.4.3.5). Catalysed by pyridoxamine 5'-phosphate oxidase: 124211219, 124211716.
* Thiamin monophosphate => Thiamine. Thiamin monophosphate + H2O <=> Thiamine + Orthophosphate (R02135, EC 3.1.3.1). Catalysed by alkaline phosphatase: 124219306, 124219697, 124220130, 124220131, 124222189.
* Thiamine => Thiamin diphosphate. ATP + Thiamine <=> AMP + Thiamin diphosphate (R00619, EC 2.7.6.2). Catalysed by thiamine pyrophosphokinase: 124211098.
* L-Valine <=> 3-Methyl-2-oxobutanoic acid. L-Valine + 2-Oxoglutarate <=> 3-Methyl-2-oxobutanoic acid + L-Glutamate (R01214, EC 2.6.1.42). Catalysed by branched-chain amino acid aminotransferase: Bcat (124221789).
* 3-Aminopropanal => beta-Alanine. 3-Aminopropanal + NAD+ + H2O <=> beta-Alanine + NADH + H+ (R00904, EC 1.2.1.3). Catalysed by aldehyde dehydrogenase (NAD+): Aldh (124215247), 124222890.
* Dihydrolipoylprotein => Enzyme N6-(dihydrolipoyl)lysine. Dihydrolipoylprotein + Lipoyl-carrier protein E2 <=> Glycine cleavage system H + Enzyme N6-(dihydrolipoyl)lysine (R12432, EC 2.3.1.204). Catalysed by lipoyltransferase 1: Lipt1.
* 7,8-Dihydroneopterin 3'-triphosphate => 7,8-Dihydroneopterin. 7,8-Dihydroneopterin 3'-triphosphate + 3 H2O <=> 7,8-Dihydroneopterin + 3 Orthophosphate (R04620, EC 3.1.3.1). Catalysed by alkaline phosphatase: 124219306, 124219697, 124220130, 124220131, 124222189.
* Vitamin K1 epoxide => Phylloquinone. Phylloquinone + Oxidized dithiothreitol + H2O <=> Vitamin K1 epoxide + Dithiothreitol (R03511, EC 1.17.4.4). Catalysed by vitamin-K-epoxide reductase (warfarin-sensitive): Vkor (124217205).
* Heme => Heme O. Heme + H2O + trans,trans-Farnesyl diphosphate <=> Heme O + Diphosphate (R07411, EC 2.5.1.141). Catalysed by heme o synthase: Cox10 (124216606).
* Heme O => Heme A. Heme O + H2O + 2 Acceptor <=> Heme A + 2 Reduced acceptor (R07412, EC 1.17.99.9). Catalysed by heme a synthase: 124221443.
* GTP => 7,8-Dihydroneopterin 3'-triphosphate. GTP + H2O <=> 7,8-Dihydroneopterin 3'-triphosphate + Formate (R00424, EC 3.5.4.16). Catalysed by GTP cyclohydrolase IA: 124222817.
* 7,8-Dihydroneopterin 3'-triphosphate => 6-Pyruvoyltetrahydropterin. 7,8-Dihydroneopterin 3'-triphosphate <=> 6-Pyruvoyltetrahydropterin + Triphosphate (R04286, EC 4.2.3.12). Catalysed by 6-pyruvoyltetrahydropterin/6-carboxytetrahydropterin synthase: purple (124223847).
* 6-Pyruvoyltetrahydropterin => Tetrahydrobiopterin. Tetrahydrobiopterin + 2 NADP+ <=> 6-Pyruvoyltetrahydropterin + 2 NADPH + 2 H+ (R08208, EC 1.1.1.153). Catalysed by sepiapterin reductase: 124218099, 124218100, 124218101.
* 2,3-Epoxymenaquinone => Menaquinone. 2,3-Epoxymenaquinone + Dithiothreitol <=> Menaquinone + Oxidized dithiothreitol + H2O (R09992, EC 1.17.4.4). Catalysed by vitamin-K-epoxide reductase (warfarin-sensitive): Vkor.
* NAD+ => NADP+. ATP + NAD+ <=> ADP + NADP+ (R00104, EC 2.7.1.23). Catalysed by NAD+ kinase: 124211307, 124224888.
* Dihydrofolate <=> Folate. Dihydrofolate + NAD+ <=> Folate + NADH + H+ (R02235, EC 1.5.1.3). Catalysed by dihydrofolate reductase: Dhfr.
* Folate => Tetrahydrofolate. Tetrahydrofolate + 2 NAD+ <=> Folate + 2 NADH + 2 H+ (R00937, EC 1.5.1.3). Catalysed by dihydrofolate reductase: Dhfr.
* Tetrahydrofolate <=> THF-L-glutamate. ATP + Tetrahydrofolate + L-Glutamate <=> ADP + Orthophosphate + THF-L-glutamate (R00942, EC 6.3.2.17). Catalysed by folylpolyglutamate synthase: Fpgs1.
* Folate => Tetrahydrofolate. Tetrahydrofolate + 2 NADP+ <=> Folate + 2 NADPH + 2 H+ (R00940, EC 1.5.1.3). Catalysed by dihydrofolate reductase: Dhfr.
* Dihydrofolate <=> Folate. Dihydrofolate + NADP+ <=> Folate + NADPH + H+ (R02236, EC 1.5.1.3). Catalysed by dihydrofolate reductase: Dhfr.
* Enzyme N6-(dihydrolipoyl)lysine <=> Enzyme N6-(lipoyl)lysine. Enzyme N6-(dihydrolipoyl)lysine + NAD+ <=> Enzyme N6-(lipoyl)lysine + NADH + H+ (R07618, EC 1.8.1.4). Catalysed by dihydrolipoyl dehydrogenase: 124216392.
* Pyridoxal <=> Pyridoxal phosphate. Pyridoxal phosphate + H2O <=> Pyridoxal + Orthophosphate (R00173, EC 3.1.3.74). Catalysed by pyridoxal phosphate phosphatase PHOSPHO2: 124217738.
* Pyridoxal <=> Pyridoxal phosphate. ATP + Pyridoxal <=> ADP + Pyridoxal phosphate (R00174, EC 2.7.1.35). Catalysed by pyridoxine kinase: Pdxk (124216574).
* L-Methionine => S-Adenosyl-L-methionine. Orthophosphate + Diphosphate + S-Adenosyl-L-methionine <=> ATP + L-Methionine + H2O (R00177, EC 2.5.1.6). Catalysed by S-adenosylmethionine synthetase: Sam-S (124214656).
* Nicotinate => Nicotinate D-ribonucleotide. Nicotinate D-ribonucleotide + Diphosphate + ADP + Orthophosphate <=> Nicotinate + 5-Phospho-alpha-D-ribose 1-diphosphate + ATP + H2O + H+ (R01724, EC 6.3.4.21). Catalysed by nicotinate phosphoribosyltransferase: Naprt (124218124).
* Cob(I)alamin => Cobamide coenzyme. ATP + Cob(I)alamin <=> Triphosphate + Cobamide coenzyme (R01492, EC 2.5.1.17). Catalysed by cob(I)alamin adenosyltransferase: 124219360.
* Pyridoxine <=> Pyridoxine phosphate. ATP + Pyridoxine <=> ADP + Pyridoxine phosphate (R01909, EC 2.7.1.35). Catalysed by pyridoxine kinase: Pdxk.
* Pyridoxine <=> Pyridoxine phosphate. Pyridoxine + Orthophosphate <=> Pyridoxine phosphate + H2O (R01911, EC 3.1.3.74). Catalysed by pyridoxal phosphate phosphatase PHOSPHO2: 124217738.
* Retinol <=> Retinal. Retinol + NAD+ <=> Retinal + NADH + H+ (R02124, EC 1.1.1.105). Catalysed by all-trans-retinol dehydrogenase (NAD+): firl (124213677), 124224885, 124224886.
* 3-(4-Hydroxyphenyl)pyruvate => Homogentisate. 3-(4-Hydroxyphenyl)pyruvate + Oxygen <=> Homogentisate + CO2 (R02521, EC 1.13.11.27). Catalysed by 4-hydroxyphenylpyruvate dioxygenase: Hpd (124219680).
* L-Cysteine => [Enzyme]-S-sulfanylcysteine. [Enzyme]-cysteine + L-Cysteine <=> [Enzyme]-S-sulfanylcysteine + L-Alanine (R07460, EC 2.8.1.7). Catalysed by cysteine desulfurase: Nfs1 (124219456).
* Retinol <=> Retinal. Retinol + NADP+ <=> Retinal + NADPH + H+ (R08379, EC 1.1.1.300). Catalysed by retinol dehydrogenase 12: 124210635, 124210636, 124222933; retinol dehydrogenase 13: 124216197.
* 7,8-Dihydrobiopterin => Tetrahydrobiopterin. Tetrahydrobiopterin + NADP+ <=> 7,8-Dihydrobiopterin + NADPH + H+ (R11765, EC 1.5.1.3). Catalysed by dihydrofolate reductase: Dhfr.
* THF-polyglutamate <=> THF-polyglutamate. ATP + THF-polyglutamate(n) + L-Glutamate <=> ADP + Orthophosphate + THF-polyglutamate(n+1) (R04241, EC 6.3.2.17). Catalysed by folylpolyglutamate synthase: Fpgs1.

Modules complete in this genome
* Pyrimidine ribonucleotide biosynthesis, UMP => UDP/UTP,CDP/CTP (M00052)
* C1-unit interconversion, eukaryotes (M00141)
* Glutathione biosynthesis, glutamate => glutathione (M00118)
* Coenzyme A biosynthesis, pantothenate => CoA (M00120)
* Heme biosynthesis, animals and fungi, glycine => heme (M00868)
* Tetrahydrobiopterin biosynthesis, GTP => BH4 (M00842)
* Molybdenum cofactor biosynthesis, GTP => molybdenum cofactor (M00880)
